One subsystem of Andres (Talon-Jost/SynCom), a genome-scale metabolic model of an organism or community that the file does not name: 11 reactions and 1 gene.

1. sn-glycerol 3-phosphate:ubiquinone-8 oxidoreductase, EC 1.1.5.3
   Glycerol-3-phosphate + Ubiquinone-8 -> Glycerone-phosphate + Ubiquinol-8  (cytosol)

2. glycerol-3-phosphate dehydrogenase (menaquinone-8), EC 1.1.5.3
   Glycerol-3-phosphate + Menaquinone 8 -> Glycerone-phosphate + Menaquinol 8  (cytosol)

3. anaerobic glycerol-3-phosphate dehydrogenase, EC 1.1.5.3
   Glycerol-3-phosphate + 2-Demethylmenaquinone 8 -> Glycerone-phosphate + 2-Demethylmenaquinol 8  (cytosol)

4. ubiquinol---cytochrome-c reductase, EC 7.1.1.8, 1.10.2.2
   2 Cytochrome c3+ [extracellular space] + Ubiquinol-8 [extracellular space] -> 2 H+ [cytosol] + 2 Cytochrome c2+ [extracellular space] + Ubiquinone-8 [extracellular space]
   Genes: gnl_DSMZ_unitig_0_quiver_consensus_5849120_5847912

5. cytochrome-c reductase (ubiquinol8: 4 protons translocated), EC 7.1.1.8, 1.10.2.2
   2 Cytochrome c3+ [cytosol] + Ubiquinol-8 [cytosol] -> 2 Cytochrome c2+ [cytosol] + 2 H+ [extracellular space] + Ubiquinone-8 [cytosol]
   Genes: gnl_DSMZ_unitig_0_quiver_consensus_5849120_5847912

6. cytochrome-c reductase (menaquinol 7: 3 protons), EC 7.1.1.8, 1.10.2.2
   H+ [cytosol] + 2 Cytochrome c3+ [cytosol] + mql7 [cytosol] <-> 2 Cytochrome c2+ [cytosol] + 3 H+ [extracellular space] + Menaquinone 7 [cytosol]
   Genes: gnl_DSMZ_unitig_0_quiver_consensus_5849120_5847912

7. glycerol-3-phosphate dehydrogenase (menaquinone 7), EC 1.1.5.3
   Glycerol-3-phosphate + Menaquinone 7 -> Glycerone-phosphate + mql7  (cytosol)

8. glycerol-3-phosphate dehydrogenase (methylmenaquinone 7), EC 1.1.5.3
   Glycerol-3-phosphate + methylmenaquinone 7 -> Glycerone-phosphate + methymenaquinol 7  (cytosol)

9. sn-glycerol 3-phosphate:quinone oxidoreductase, EC 1.1.5.3
   Glycerol-3-phosphate + Chinone -> Glycerone-phosphate + Quinol  (cytosol)

10. Ubiquinol:ferricytochrome-c oxidoreductase, EC 7.1.1.8, 1.10.2.2
   2 Cytochrome c3+ + QH2 -> 2 H+ + 2 Cytochrome c2+ + Q  (cytosol)
   Genes: gnl_DSMZ_unitig_0_quiver_consensus_5849120_5847912

11. sn-glycerol 3-phosphate:ubiquinone oxidoreductase, EC 1.1.5.3
   Glycerol-3-phosphate + Q -> Glycerone-phosphate + QH2  (cytosol)

Subsystem: nitrate reduction X (dissimilatory, periplasmic)